album_for_community (mishakula-group/Dechloromonas_agitata_GSM): D-Alanine metabolism
Organism: an organism or community that the file does not name
3 reactions and 2 genes.
The model file names no subsystems; reactions are grouped by the subsystem or pathway that their identifiers have in BiGG, VMH, KEGG or MetaCyc, so a group may be only a fragment of its pathway.

1. L-Alanine racemase, EC 5.1.1.1
   L-Alanine-c ⇌ D-Alanine-c  (cytosol)
   Genes: Malb_1506

2. D-Alanine:2-oxoglutarate aminotransferase, EC 2.6.1.21
   2-Oxoglutarate-c + D-Alanine-c ⇌ Pyruvate-c + D-Glutamate-c  (cytosol)
   Genes: Malb_1277

3. D-AlanineD-Alanine ligase (ADP-forming), EC 6.3.2.4
   ATP-c + 2 D-Alanine-c → H-e + ADP-c + Phosphate-e + Ala-Ala-c  (cytosol)

Genes: Malb_1277, Malb_1506